One subsystem of HeartModel (BonnieDougherty/Cardiotoxicity), a genome-scale metabolic model of Homo sapiens: 18 reactions and 20 genes.

1. RCR10305, EC 3.4.19.5
   asparagine + H2O -> aspartate + NH3  (mitochondrion)
   Genes: ASRGL1 or ASPG

2. RCR11244, EC 2.6.1.1
   AKG + aspartate <-> glutamate + OAA  (mitochondrion)
   Genes: GOT2

3. RCR11239, EC 1.4.1.3
   AKG + H+ + NADH + NH3 <-> glutamate + H2O + NAD+  (mitochondrion)
   Genes: GLUD1 or GLUD2

4. RCR11240, EC 1.4.1.3
   AKG + H+ + NADPH + NH3 <-> glutamate + H2O + NADP+  (mitochondrion)
   Genes: GLUD1 or GLUD2

5. RCR11248, EC 2.6.1.2
   AKG + alanine <-> glutamate + pyruvate  (mitochondrion)
   Genes: GPT2

6. RCR11243, EC 1.5.1.12
   1-pyrroline-5-carboxylate + 2 H2O + NAD+ -> glutamate + H+ + NADH  (mitochondrion)
   Genes: ALDH4A1

7. RCR11245, EC 2.6.1.1, 2.6.1.7
   3-sulfinoalanine + AKG -> 3-sulfinylpyruvic acid + glutamate  (mitochondrion)
   Genes: GOT2

8. RCR11247, EC 3.5.1.2, 3.5.1.38
   glutamine + H2O -> glutamate + NH3  (mitochondrion)
   Genes: GLS

9. RCR11251, EC 1.8.1.7
   GSSG + H+ + NADPH -> 2 GSH + NADP+  (cytosol)
   Genes: GSR
   Evidence: PMID 10708558

10. RCR14281
   D-alanine <-> alanine  (cytosol)
   Genes: PLPBP

11. RCR10019, EC 2.6.1.2
   AKG + alanine <-> glutamate + pyruvate  (cytosol)
   Genes: GPT

12. RCR10091, EC 4.1.1.15
   glutamate -> 4-aminobutyrate + CO2  (cytosol)
   Genes: GAD1 or GAD2

13. RCR10118, EC 2.6.1.1
   AKG + aspartate <-> glutamate + OAA  (cytosol)
   Genes: GOT1 or GOT1L1

14. RCR10506, EC 6.3.1.2
   ATP + glutamate + NH3 -> ADP + glutamine + Pi  (cytosol)
   Genes: GLUL or LGSN

15. RCR10009, EC 6.3.5.4
   aspartate + ATP + glutamine + H2O -> AMP + asparagine + glutamate + PPi  (cytosol)
   Genes: ASNS

16. RCR10090, EC 3.5.1.1, 3.5.1.38
   asparagine + H2O -> aspartate + NH3  (cytosol)
   Genes: ASRGL1 or ASPG

17. RCR10103, EC 4.3.1.1
   aspartate -> fumarate + NH3  (cytosol)
   Genes: FH

18. RCR10089, EC 3.5.1.2, 3.5.1.38
   glutamine + H2O -> glutamate + NH3  (cytosol)
   Genes: GLS2

Subsystem: Alanine aspartate and glutamate metabolism